SRR9274882.asm1 (Gibbons-Lab/2021_microbiome_course_data): Cell Wall/Membrane/Envelope Metabolism
Organism: an organism or community that the file does not name
3 reactions and 2 genes.
The model file names no subsystems; reactions are grouped by the subsystem or pathway that their identifiers have in BiGG, VMH, KEGG or MetaCyc, so a group may be only a fragment of its pathway.

- N-Acetyl-D-glucosamine 1-phosphate + UTP + H+ -> Diphosphate + UDP-N-acetyl-D-glucosamine in the cytosol. UDP-N-acetylglucosamine diphosphorylase, encoded by k141_83_65.
- Phosphoenolpyruvate + UDP-N-acetyl-D-glucosamine -> Phosphate + UDP-N-acetyl-3-O-(1-carboxyvinyl)-D-glucosamine in the cytosol. UDP-N-acetylglucosamine 1-carboxyvinyltransferase, encoded by k141_93_33.
- Undecaprenyl-diphospho-N-acetylmuramoyl-L-alanyl-gamma-D-glutamyl-L-lysyl-D-alanyl-D-alanine + UDP-N-acetyl-D-glucosamine <-> Undecaprenyl-diphospho-N-acetylmuramoyl-(N-acetylglucosamine)-L-alanyl-gamma-D-glutamyl-L-lysyl-D-alanyl-D-alanine + UDP + H+ in the cytosol. UDP-N-acetylglucosamine-N-acetylmuramyl-(pentapeptide)pyrophosphoryl-undecaprenol N-acetylglucosamine transferase, no gene assigned.